Drug metabolism in Enterococcus faecalis TX2141
Subsystem of AGORA2 Enterococcus faecalis TX2141, a genome-scale metabolic model of Enterococcus faecalis TX2141, version 2.01. It holds 6 reactions and 7 genes.

1. Alkaline Phosphatase (Fostamatinib) (ALKP_R788)
   O2 + R788 (Fostamatinib) => CO2 + H+ + phosphate + R406  (cytosol)
   Genes: 749492.3.160.peg

2. Chloramphenicol Microbiota nitroreduction (CAP_NR)
   Chloramphenicol + H+ + NADPH <=> H2O + NADP+ + Nitrosochloramphenicol  (cytosol)
   Genes: 749492.3.2096.peg

3. Clonazepam Microbiota nitroreduction (CZP_NR)
   Clonazepam + 3 H+ + 3 NADPH <=> 7-Aminoclonazepam + 2 H2O + 3 NADP+  (cytosol)
   Genes: 749492.3.2096.peg

4. Cytidine Deaminase (Gemcitabine) (DFDCYTDD)
   Gemcitabine + H2O + H+ => 2,2-Difluorodeoxyuridine + Ammonium  (cytosol)
   Genes: 749492.3.2814.peg

5. Cytosine Deaminase (5-Fluorocytosine) (FCSND)
   5-Fluorocytosine + H2O + H+ => 5-Fluorouracil + Ammonium  (cytosol)
   Genes: 749492.3.2072.peg or 749492.3.2084.peg or 749492.3.665.peg or 749492.3.666.peg

6. Nitrazepam Microbiota nitroreduction (NZP_NR)
   3 H+ + 3 NADPH + Nitrazepam, Benzalin, Neozepam <=> 7-Amino Nitrozepam + 2 H2O + 3 NADP+  (cytosol)
   Genes: 749492.3.2096.peg